One subsystem of Gemmata_massiliana (AuReMe/HoloInteract), a genome-scale metabolic model of Gemmata massiliana: 3 reactions and 3 genes.

1. L-aspartate oxidase
   L-aspartate + dioxygen -> H+ + 2-iminosuccinate + hydrogen peroxide  (cytosol)
   Genes: SOIL9_RS28620

2. quinolinate synthase NadA
   2-iminosuccinate + glycerone phosphate -> quinolinate + 2 H2O + phosphate  (cytosol)
   Genes: SOIL9_RS00050

3. carboxylating nicotinate-nucleotide diphosphorylase
   5-phospho-α-D-ribose 1-diphosphate + quinolinate + 2 H+ -> β-nicotinate D-ribonucleotide + diphosphate + CO2  (cytosol)
   Genes: SOIL9_RS20110

Genes: SOIL9_RS28620, SOIL9_RS00050, SOIL9_RS20110

Subsystem: superpathway of nicotine biosynthesis